1263757.3 (emmamglass/PATHGENN): Propanoate metabolism
Organism: Mycoplasmoides pneumoniae 54524
3 reactions and 3 genes.
The model file names no subsystems; reactions are grouped by the subsystem or pathway that their identifiers have in BiGG, VMH, KEGG or MetaCyc, so a group may be only a fragment of its pathway.
The model names genes by KEGG entries, such as mpn:MPN674. These are probably homologs, not this organism's own genes.

reaction | equation | compartment | EC | gene rule | PMID
rxn00741_c: 2-Hydroxybutyrate:NAD+ oxidoreductase | 2-Hydroxybutyrate + NAD <-> 2-Oxobutyrate + NADH + H+ | cytosol | 1.1.1.27 | mpn:MPN674 | -
rxn28107_c: PTAALT-RXN | Propionyl-CoA + Phosphate <-> Propionyl phosphate + CoA | cytosol | 2.3.1.-, 2.3.1.222, 2.3.1.8 | mpj:MPNE_0501 | -
rxn28091_c: ATP:propanoate phosphotransferase | Propionate + ATP <-> ADP + Propionyl phosphate | cytosol | 2.7.2.1, 2.7.2.15 | mpn:MPN533 | -

Genes: mpn:MPN674, mpj:MPNE_0501, mpn:MPN533